AGORA 1.03 Bacteroides sp. D1: Fatty acid oxidation
Organism: Bacteroides sp. D1
3 reactions and 7 genes.

1. Acetyl Coenzyme A Carboxylase (ACCOAC), EC 6.4.1.2
   Acetyl-CoA + ATP + Bicarbonate -> ADP + H+ + Malonyl-CoA + phosphate  (cytosol)
   Genes: 556258.5.peg.2353 or 556258.5.peg.3390 or 556258.5.peg.462

2. Malonyl Coenzyme A-Acp Transacylase (MCOATA), EC 2.3.1.-, 2.3.1.0, 2.3.1.39
   acyl carrier protein + Malonyl-CoA <-> CoA + Malonyl-[acyl-carrier protein]  (cytosol)
   Genes: 556258.5.peg.4160

3. Acetyl Coenzyme A Acp Transacylase (ACOATA), EC 2.3.1.-, 2.3.1.179, 2.3.1.180
   acyl carrier protein + Acetyl-CoA <-> Acetyl-ACP + CoA  (cytosol)
   Genes: (556258.5.peg.105 and 556258.5.peg.1187) or (556258.5.peg.105 and 556258.5.peg.4636)

Genes: 556258.5.peg.2353, 556258.5.peg.3390, 556258.5.peg.462, 556258.5.peg.105, 556258.5.peg.1187, 556258.5.peg.4636, 556258.5.peg.4160